Cardiolipin Biosynthesis CL(10:0/10:0/i-12:0/i-12:0) (SMP0175685, PW177377)

Organism: Homo sapiens
Category: Metabolite Pathway / Metabolic

Description:
Cardiolipin (CL) is an important component of the inner mitochondrial membrane where it constitutes about 20% of the total lipid composition. It is essential for the optimal function of numerous enzymes that are involved in mitochondrial energy metabolism (Wikipedia). Cardiolipin biosynthesis occurs mainly in the mitochondria, but there also exists an alternative synthesis route for CDP-diacylglycerol that takes place in the endoplasmic reticulum. This second route may supplement this pathway. All membrane-localized enzymes are coloured dark green in the image. First, dihydroxyacetone phosphate (or glycerone phosphate) from glycolysis is used by the cytosolic enzyme glycerol-3-phosphate dehydrogenase [NAD(+)] to synthesize sn-glycerol 3-phosphate. Second, the mitochondrial outer membrane enzyme glycerol-3-phosphate acyltransferase esterifies an acyl-group to the sn-1 position of sn-glycerol 3-phosphate to form 1-acyl-sn-glycerol 3-phosphate (lysophosphatidic acid or LPA). Third, the enzyme 1-acyl-sn-glycerol-3-phosphate acyltransferase converts LPA into phosphatidic acid (PA or 1,2-diacyl-sn-glycerol 3-phosphate) by esterifying an acyl-group to the sn-2 position of the glycerol backbone. PA is then transferred to the inner mitochondrial membrane to continue cardiolipin synthesis. Fourth, magnesium-dependent phosphatidate cytidylyltransferase catalyzes the conversion of PA into CDP-diacylglycerol. Fifth, CDP-diacylglycerol--glycerol-3-phosphate 3-phosphatidyltransferase synthesizes phosphatidylglycerophosphate (PGP). Sixth, phosphatidylglycerophosphatase and protein-tyrosine phosphatase dephosphorylates PGP to form phosphatidylglycerol (PG). Last, cardiolipin synthase catalyzes the synthesis of cardiolipin by transferring a phosphatidyl group from a second CDP-diacylglycerol to PG. It requires a divalent metal cation cofactor.

Reactions among these elements:
1. Dihydroxyacetone phosphate + NADH => Glycerol 3-phosphate + NAD; catalyst: Glycerol-3-phosphate dehydrogenase [NAD(+)], cytoplasmic (GPD1)
2. Decanoyl-CoA + Glycerol 3-phosphate => Coenzyme A + LysoPA(10:0/0:0); catalyst: Glycerol-3-phosphate acyltransferase (GPAM), glycerol-3-phosphate acyltransferase
3. LysoPA(10:0/0:0) + Decanoyl-CoA => Coenzyme A + PA(10:0/10:0); catalyst: 1-Acyl-sn-glycerol-3-phosphate acyltransferase epsilon

Proteins:
Glycerol-3-phosphate dehydrogenase [NAD(+)], cytoplasmic (GPD1, P21695); 1-Acyl-sn-glycerol-3-phosphate acyltransferase epsilon (AGPAT5, Q9NUQ2); Phosphatidate cytidylyltransferase 2 (CDS2, O95674); CDP-diacylglycerol--glycerol-3-phosphate 3-phosphatidyltransferase, mitochondrial (PGS1, Q32NB8); Phosphatidylglycerophosphatase and protein-tyrosine phosphatase 1 (PTPMT1, Q8WUK0); Cardiolipin synthase (CRLS1, Q9UJA2); Glycerol-3-phosphate acyltransferase

Genes in the diagram:
GPAM

Metabolites:
CDP-DG(10:0/10:0); CDP-DG(i-12:0/i-12:0); Coenzyme A; Cytidine monophosphate; Cytidine triphosphate; Decanoyl-CoA; Dihydroxyacetone phosphate; Glycerol 3-phosphate; Hydrogen Ion; LysoPA(10:0/0:0); NAD; NADH; PA(10:0/10:0); PG(16:0/16:0); PGP(10:0/10:0); Phosphate; Pyrophosphate; Water

References:
PMID 16678169, PMID 21173190, PMID 22409430, PMID 18238778, PMID 16460752, PMID 24549054, PMID 7772607, PMID 14702039, PMID 17974005